One subsystem of Gut microbiome atlas model msp_0374, a genome-scale metabolic model of Gemmiger formicilis (metagenomic species pangenome msp_0374): 4 reactions.
The model file names no subsystems; reactions are grouped by the subsystem or pathway that their identifiers have in BiGG, VMH, KEGG or MetaCyc, so a group may be only a fragment of its pathway.

1. Carbonic acid hydro-lyase, EC 4.2.1.1
   H+ + H2CO3 <-> H2O + CO2  (cytosol)

2. Ammonia:(acceptor) oxidoreductase, EC 1.7.1.10, 1.7.99.1
   NADH + 2 H+ + Hydroxylamine -> H2O + NAD + NH3  (cytosol)

3. ATP:carbamate phosphotransferase, EC 2.7.2.2
   ADP + Carbamoylphosphate -> ATP + H+ + Carbamate  (cytosol)

4. ethylnitronate:oxygen 2-oxidoreductase (nitrite-forming), EC 1.13.12.16
   O2 + FMNH2 + Ethylnitronate -> H2O + FMN + Acetaldehyde + Nitrite  (cytosol)

Subsystem: Nitrogen metabolism